S-adenosyl-L-methionine cycle II in Bifidobacterium adolescentis
Subsystem of protein (wtscott31/megasphaera-mjr8396c-gem), a genome-scale metabolic model of Bifidobacterium adolescentis. It holds 4 reactions and 2 genes.

1. 5-Methyltetrahydropteroyltri-L-glutamate:L-homocysteine S-methyltransferase (rxn03052_c0), EC 2.1.1.14
   Homocysteine + 5-Methyltetrahydropteroyltri-L-glutamate → L-Methionine + Tetrahydropteroyltri-L-glutamate  (cytosol)
   Genes: WP_021912870.1

2. ATP:L-methionine S-adenosyltransferase (rxn00126_c0), EC 2.5.1.6
   H2O + ATP + L-Methionine → PPi + Phosphate + H+ + S-Adenosyl-L-methionine  (cytosol)
   Genes: WP_021913947.1

3. 5-methyltetrahydropteroyltri-L-glutamate:L-selenohomocysteine Se-methyltransferase (rxn16206_c0), EC 2.1.1.14
   5-Methyltetrahydropteroyltri-L-glutamate + Selenohomocysteine ⇌ Tetrahydropteroyltri-L-glutamate + Selenomethionine  (cytosol)
   Genes: WP_021912870.1

4. ATP:L-selenomethione S-adenosyltransferase (rxn03264_c0), EC 2.5.1.6
   H2O + ATP + Selenomethionine → PPi + Phosphate + H+ + Se-Adenosylselenomethionine  (cytosol)
   Genes: WP_021913947.1

Genes: WP_021913947.1, WP_021912870.1